Phosphatidylinositol phosphate metabolism in Homo sapiens
Subsystem of Naive_SpecificModel_matlab (HelikarLab/COMO), a genome-scale metabolic model of Homo sapiens. It holds 11 reactions and 6 genes.

- H2O + Phosphatidylinositol 4,5-Bisphosphate <=> 1-Phosphatidyl-1D-Myo-Inositol 5-Phosphate + Orthophosphate in the mitochondrion. RE1447 (EC 3.1.3.66), encoded by OXSM.
- H2O + Phosphatidylinositol 4,5-Bisphosphate <=> 1-Phosphatidyl-1D-Myo-Inositol 5-Phosphate + Orthophosphate in the nucleus. RE1447 (EC 3.1.3.66), no gene assigned.
- H2O + 1-Phosphatidyl-1D-Myo-Inositol 5-Phosphate <=> 1-Phosphatidyl-1D-Myo-Inositol + Orthophosphate in the nucleus. RE1448 (EC 3.1.3.67), no gene assigned.
- H2O + 1-Phosphatidyl-1D-Myo-Inositol 4-Phosphate <=> 1-Phosphatidyl-1D-Myo-Inositol + Orthophosphate in the nucleus. RE3272N (EC 3.1.3.66), no gene assigned.
- ATP + 1-Phosphatidyl-1D-Myo-Inositol 3-Phosphate => ADP + H+ + 1-Phosphatidyl-1D-Myo-Inositol 3,5-Bisphosphate in the nucleus. RE2974 (EC 2.7.1.68), no gene assigned.
- H2O + 1-Phosphatidyl-1D-Myo-Inositol 3-Phosphate <=> 1-Phosphatidyl-1D-Myo-Inositol + Orthophosphate in the cytoplasm. RE3270C, no gene assigned. IT - fixed proton
- ATP + 1-Phosphatidyl-1D-Myo-Inositol => ADP + H+ + 1-Phosphatidyl-1D-Myo-Inositol 5-Phosphate in the endoplasmic_reticulum. RE1441 (EC 2.7.1.68), encoded by PIP4K2A or PIP4K2B or PIP4K2C.
- H2O + 1-Phosphatidyl-1D-Myo-Inositol 5-Phosphate <=> 1-Phosphatidyl-1D-Myo-Inositol + Orthophosphate in the endoplasmic_reticulum. RE1448 (EC 3.1.3.67), encoded by TPTE2.
- H2O + 1-Phosphatidyl-1D-Myo-Inositol <=> H+ + Myo-Inositol + Phosphatidate in the endoplasmic_reticulum. RE3273 (EC 3.1.4.4), encoded by PLD1.
- ATP + 1-Phosphatidyl-1D-Myo-Inositol 3,5-Bisphosphate => ADP + H+ + 1-Phosphatidyl-1D-Myo-Inositol 3,4,5-Trisphosphate in the endoplasmic_reticulum. RE1957 (EC 2.7.1.68), encoded by PIP4K2A or PIP4K2B or PIP4K2C. IT - fixed proton
- H2O + 1-Phosphatidyl-1D-Myo-Inositol 3,4,5-Trisphosphate <=> 1-Phosphatidyl-1D-Myo-Inositol 3,5-Bisphosphate + Orthophosphate in the endoplasmic_reticulum. RE3268 (EC 3.1.3.67), encoded by TPTE2. IT - fixed proton

Genes: PIP4K2A, PIP4K2B, PIP4K2C, OXSM, TPTE2, PLD1